v4.1.2 (Halion1/dFBA-Y.lipo): Autophagy - yeast
Organism: Yarrowia lipolytica
15 reactions and 6 genes.

1. 4PP-IP5 pyrophosphorylation to 4,5-PP2-IP4 (y000074), EC 2.7.4.21
   4-diphospho-1D-myo-inositol pentakisphosphate + ATP + 2 H+ → 4,5-bis(diphospho)-1D-myo-inositol tetrakisphosphate + ADP + H2O  (cytoplasm)
   Genes: YALI0F14025g
   Evidence: PMID 17412958
   Note: Reaction included due to orthology with S. cerevisiae gene, added by getModelFromHomology

2. 5-diphosphoinositol-1,2,3,4,6-pentakisphosphate synthase (y000083), EC 2.7.4.21
   ATP + H+ + myo-inositol hexakisphosphate → 5-diphospho-1D-myo-inositol pentakisphosphate + ADP  (cytoplasm)
   Genes: YALI0F14025g
   Evidence: PMID 11956213
   KEGG R09087
   Note: Reaction included due to orthology with S. cerevisiae gene, added by getModelFromHomology

3. 6PP-IP5 pyrophosphorylation to 5,6-PP2-IP4 (y000093), EC 2.7.4.21
   6-diphospho-1D-myo-inositol pentakisphosphate + ATP + 2 H+ → 5,6-bis(diphospho)-1D-myo-inositol tetrakisphosphate + ADP + H2O  (cytoplasm)
   Genes: YALI0F14025g
   Evidence: PMID 17412958
   Note: Reaction included due to orthology with S. cerevisiae gene, added by getModelFromHomology

4. diphosphoinositol-1,3,4,6-tetrakisphosphate synthase (y000358), EC 2.7.4.21
   ATP + 5 H+ + myo-inositol 1,3,4,5,6-pentakisphosphate + 2 phosphate → 5,6-bis(diphospho)-1D-myo-inositol tetrakisphosphate + ADP + 2 H2O  (cytoplasm)
   Genes: YALI0F14025g
   Evidence: PMID 11956213
   Note: Reaction included due to orthology with S. cerevisiae gene, added by getModelFromHomology

5. inositol-1,4,5-triphosphate 6-kinase, nucleus (y000574), EC 2.7.1.151
   1D-myo-inositol 1,4,5-trisphosphate + ATP + H+ → 1D-myo-inositol 1,4,5,6-tetrakisphosphate + ADP  (nucleus)
   Genes: YALI0B11286g
   Evidence: PMID 11956213
   KEGG R05800
   Note: Reaction included due to orthology with S. cerevisiae gene, added by getModelFromHomology

6. inositol-1,4,5,6- tetrakisphosphate 3-kinase, nucleus (y000573), EC 2.7.1.151
   1D-myo-inositol 1,4,5,6-tetrakisphosphate + ATP + H+ → ADP + myo-inositol 1,3,4,5,6-pentakisphosphate  (nucleus)
   Genes: YALI0B11286g
   Evidence: PMID 11956213
   KEGG R05801
   Note: Reaction included due to orthology with S. cerevisiae gene, added by getModelFromHomology

7. inositol-1,4,5-trisphosphate 3-kinase, nucleus (y000575), EC 2.7.1.151
   1D-myo-inositol 1,4,5-trisphosphate + ATP + H+ → 1D-myo-inositol 1,3,4,5-tetrakisphosphate + ADP  (nucleus)
   Genes: YALI0B11286g
   Evidence: PMID 11956213
   KEGG R03433
   Note: Reaction included due to orthology with S. cerevisiae gene, added by getModelFromHomology

8. inositol-1,3,4,5-triphosphate 6-kinase, nucleus (y000572), EC 2.7.1.151
   1D-myo-inositol 1,3,4,5-tetrakisphosphate + ATP + H+ → ADP + myo-inositol 1,3,4,5,6-pentakisphosphate  (nucleus)
   Genes: YALI0B11286g
   Evidence: PMID 11956213
   Note: Reaction included due to orthology with S. cerevisiae gene, added by getModelFromHomology

9. serine palmitotransferase (y000993), EC 2.3.1.50
   L-serine + palmitoyl-CoA → 3-ketosphinganine + CO2 + CoA  (endoplasmic reticulum)
   Genes: YALI0F15345g and YALI0C03179g
   Evidence: PMID 10713067, 18296751, 2066332, 8058731
   KEGG R01281
   Note: Reaction included due to orthology and bidirectional BLAST with S. cerevisiae gene, added by getModelFromHomology, manual curated grRules

10. L-aspartate transport (y001188)
   H+ [vacuole] + L-asparagine [vacuole] → H+ [cytoplasm] + L-asparagine [cytoplasm]
   Genes: YALI0E10637g
   Evidence: PMID 11274162
   Note: Reaction included due to orthology and bidirectional BLAST with S. cerevisiae gene, added by getModelFromHomology

11. L-glutamine transport (y001198)
   H+ [vacuole] + L-glutamine [vacuole] → H+ [cytoplasm] + L-glutamine [cytoplasm]
   Genes: YALI0E10637g
   Evidence: PMID 11274162
   Note: Reaction included due to orthology and bidirectional BLAST with S. cerevisiae gene, added by getModelFromHomology

12. L-isoleucine transport (y001204)
   H+ [vacuole] + L-isoleucine [vacuole] → H+ [cytoplasm] + L-isoleucine [cytoplasm]
   Genes: YALI0E10637g
   Evidence: PMID 11274162
   Note: Reaction included due to orthology and bidirectional BLAST with S. cerevisiae gene, added by getModelFromHomology

13. L-leucine transport, vacuoluar (y001210)
   H+ [vacuole] + L-leucine [vacuole] → H+ [cytoplasm] + L-leucine [cytoplasm]
   Genes: YALI0E10637g
   Evidence: PMID 11274162
   Note: Reaction included due to orthology and bidirectional BLAST with S. cerevisiae gene, added by getModelFromHomology

14. L-tyrosine transport (y001222)
   H+ [vacuole] + L-tyrosine [vacuole] → H+ [cytoplasm] + L-tyrosine [cytoplasm]
   Genes: YALI0E10637g
   Evidence: PMID 11274162
   Note: Reaction included due to orthology and bidirectional BLAST with S. cerevisiae gene, added by getModelFromHomology

15. PI 3-P phosphatase (y103120), EC 3.1.3.-, 3.1.3.36, 3.1.3.64
   H2O + 1-phosphatidyl-1D-myo-inositol 3-phosphate → phosphate + 1-phosphatidyl-1D-myo-inositol  (cytoplasm)
   Genes: YALI0D06413g
   Evidence: PMID 22345606
   Note: Reaction included due to bidirectional BLAST with S. cerevisiae gene, collapsed lipid metabolism

Genes: YALI0F14025g, YALI0B11286g, YALI0F15345g, YALI0C03179g, YALI0E10637g, YALI0D06413g